Reactions with no subsystem in Campylobacter upsaliensis JV21
Subsystem of AGORA 1.03 Campylobacter upsaliensis JV21, a genome-scale metabolic model of Campylobacter upsaliensis JV21. It holds 8 reactions and 27 genes.

1. ATP synthase (four protons for one ATP)
   ADP [cytosol] + 4 H+ [extracellular space] + phosphate [cytosol] => ATP [cytosol] + H2O [cytosol] + 3 H+ [cytosol]
   Genes: 888826.3.peg.1249 and 888826.3.peg.1250 and 888826.3.peg.1251 and 888826.3.peg.1252 and 888826.3.peg.1253 and 888826.3.peg.1254 and 888826.3.peg.1411 and 888826.3.peg.303

2. cytochrome oxidase bd (ubiquinol-8: 2 protons)
   2 H+ [cytosol] + 0.5 O2 [cytosol] + Ubiquinol-8 [cytosol] => H2O [cytosol] + 2 H+ [extracellular space] + Ubiquinone-8 [cytosol]
   Genes: (888826.3.peg.1121 and 888826.3.peg.1122) or (888826.3.peg.819 and 888826.3.peg.820)

3. cytochrome oxidase bd (menaquinol-8: 2 protons)
   2 H+ [cytosol] + Menaquinol 8 [cytosol] + 0.5 O2 [cytosol] => H2O [cytosol] + 2 H+ [extracellular space] + Menaquinone 8 [cytosol]
   Genes: (888826.3.peg.1121 and 888826.3.peg.1122) or (888826.3.peg.819 and 888826.3.peg.820)

4. formate dehydrogenase (quinone-8: 2 protons), EC 1.2.2.1
   Formate [cytosol] + 3 H+ [cytosol] + Ubiquinone-8 [cytosol] => CO2 [cytosol] + 2 H+ [extracellular space] + Ubiquinol-8 [cytosol]
   Genes: 888826.3.peg.1532

5. hydrogenase (ubiquinone-8: 2 protons)
   Hydrogen [cytosol] + 2 H+ [cytosol] + Ubiquinone-8 [cytosol] => 2 H+ [extracellular space] + Ubiquinol-8 [cytosol]
   Genes: 888826.3.peg.1121

6. NADH dehydrogenase (ubiquinone-8 & 3.5 protons), EC 1.6.5.3
   4.5 H+ [cytosol] + NADH [cytosol] + Ubiquinone-8 [cytosol] => 3.5 H+ [extracellular space] + NAD+ [cytosol] + Ubiquinol-8 [cytosol]
   Genes: 888826.3.peg.1549 and 888826.3.peg.1550 and 888826.3.peg.1551 and 888826.3.peg.1552 and 888826.3.peg.1553 and 888826.3.peg.1555 and 888826.3.peg.1556 and 888826.3.peg.1557 and 888826.3.peg.1558 and 888826.3.peg.1559 and 888826.3.peg.1560 and 888826.3.peg.1561 and 888826.3.peg.1562

7. Cytochrome c nitrite reductase
   6 Ferricytochrome c + 2 H2O + Ammonium <=> 6 Ferrocytochrome C + 8 H+ + Nitrite  (cytosol)
   Genes: 888826.3.peg.666

8. biomass525
   0.0078094 acyl carrier protein + 0.092476 Peptidoglycan polymer (n subunits) + 0.50006 L-alanine + 0.0078094 S-Adenosyl-L-methionine + 0.28827 L-argininium(1+) + 0.23468 L-asparagine + 0.23468 L-aspartate(1-) + 40.1701 ATP + 0.0078094 calcium(2+) + 0.0078094 Chloride + 0.0078094 CoA + 0.0078094 Co2+ + 0.12988 CTP + 0.0078094 Cu2+ + 0.08898 L-cysteine + 0.011747 dATP + 0.011747 dCTP + 0.011747 dGTP + DNA replication + 0.011747 dTTP + 0.0078094 FAD + 0.0078094 Fe2+ + 0.0078094 Fe3+ + 0.25601 L-glutamine + 0.25601 L-glutamate(1-) + 0.5958 Glycine + 0.2091 GTP + 34.7965 H2O + 0.092623 L-histidine + 0.28255 L-isoleucine + 0.0078094 potassium + 0.43866 L-leucine + 0.33355 L-lysinium(1+) + 0.14934 L-methionine + 0.0078094 magnesium + 0.0078094 Mn2+ + 0.0078094 NAD+ + 0.0078094 NADP+ + 0.18056 L-phenylalanine + 0.21543 L-proline + Protein biosynthesis + 0.0078094 Pyridoxal 5-phosphate + 0.0078094 Riboflavin + RNA transcription + 0.2097 L-serine + 0.0078094 sulfate + 0.24665 L-threonine + 0.055157 L-tryptophan + 0.13425 L-tyrosine + 0.092476 Undecaprenyl diphosphate + 0.14027 UTP + 0.4116 L-valine + 0.0078094 Zinc => 0.092476 Peptidoglycan polymer (n-1 subunits) + 40 ADP + 0.0078094 apoprotein + Produced biomass + 40 H+ + 39.9922 phosphate + 0.6024 Diphosphate  (cytosol)